Galactose metabolism in an organism or community that the file does not name
Subsystem of SRR9275414.asm1 (Gibbons-Lab/2021_microbiome_course_data), a genome-scale metabolic model of an organism or community that the file does not name. It holds 5 reactions and 4 genes.
The model file names no subsystems; reactions are grouped by the subsystem or pathway that their identifiers have in BiGG, VMH, KEGG or MetaCyc, so a group may be only a fragment of its pathway.

- D-Galactose 6-phosphate <=> D-Tagatose 6-phosphate in the cytosol. Galactose-6-phosphate isomerase, no gene assigned.
- CTP + D-Tagatose 6-phosphate => CDP + H+ + D-Tagatose 1,6-biphosphate in the cytosol. CT6PT, encoded by k79_188_21.
- D-Tagatose 6-phosphate + UTP => H+ + D-Tagatose 1,6-biphosphate + UDP in the cytosol. UT6PT, encoded by k79_188_21.
- Beta D-Galactose => D-Galactose in the cytosol. Aldose 1-epimerase (galactose) (EC 5.1.3.3), encoded by k79_1175_11 or k79_903_47.
- H2O + Raffinose => D-Galactose + Sucrose in the cytosol. Raffinose galactohydrolase (EC 3.2.1.22), encoded by k79_997_2.

Genes: k79_188_21, k79_1175_11, k79_903_47, k79_997_2